55507.0 (lanl/friendlyNets): Glycolysis / Gluconeogenesis
Organism: Schwartzia succinivorans
10 reactions and 13 genes.
The model file names no subsystems; reactions are grouped by the subsystem or pathway that their identifiers have in BiGG, VMH, KEGG or MetaCyc, so a group may be only a fragment of its pathway.

1. ATP:oxaloacetate carboxy-lyase (transphosphorylating;phosphoenolpyruvate-forming) (rxn00247_c0), EC 4.1.1.49
   Oxaloacetate + ATP => CO2 + Phosphoenolpyruvate + ADP  (cytosol)
   Genes: MBE6096093.1 or MBE6094715.1

2. 2-phospho-D-glycerate hydro-lyase (phosphoenolpyruvate-forming) (rxn00459_c0), EC 4.2.1.11
   2-Phospho-D-glycerate <=> H2O + Phosphoenolpyruvate  (cytosol)
   Genes: MBE6095568.1

3. ATP:pyruvate 2-O-phosphotransferase (rxn00148_c0), EC 2.7.1.40
   ATP + Pyruvate => ADP + Phosphoenolpyruvate + H+  (cytosol)
   Genes: MBE6095381.1

4. D-Glyceraldehyde-3-phosphate:NAD+ oxidoreductase(phosphorylating) (rxn00781_c0), EC 1.2.1.12, 1.2.1.59
   NAD + Phosphate + Glyceraldehyde3-phosphate <=> 1,3-Bisphospho-D-glycerate + NADH + H+  (cytosol)
   Genes: MBE6094568.1

5. ATP:3-phospho-D-glycerate 1-phosphotransferase (rxn01100_c0), EC 2.7.2.3
   3-Phosphoglycerate + ATP <=> ADP + 1,3-Bisphospho-D-glycerate  (cytosol)
   Genes: MBE6094570.1

6. beta-D-Glucose 6-phosphate ketol-isomerase (rxn02380_c0), EC 5.3.1.9
   beta-D-Glucose 6-phosphate <=> D-fructose-6-phosphate  (cytosol)
   Genes: MBE6094056.1

7. D-glyceraldehyde-3-phosphate aldose-ketose-isomerase (rxn00747_c0), EC 5.3.1.1
   Glyceraldehyde3-phosphate <=> Glycerone-phosphate  (cytosol)
   Genes: MBE6094571.1

8. 2-Phospho-D-glycerate 2,3-phosphomutase (rxn01106_c0), EC 5.4.2.1, 5.4.2.11, 5.4.2.12
   2-Phospho-D-glycerate <=> 3-Phosphoglycerate  (cytosol)
   Genes: MBE6094572.1

9. pyruvate:thiamin diphosphate acetaldehydetransferase (decarboxylating) (rxn00011_c0), EC 1.2.4.1, 2.2.1.6, 4.1.1.1
   TPP + Pyruvate + H+ => 2-Hydroxyethyl-ThPP + CO2  (cytosol)
   Genes: (MBE6093887.1 or MBE6095169.1) and (MBE6094088.1 or MBE6093888.1)

10. alpha-D-Glucose 1-phosphate 1,6-phosphomutase (rxn00704_c0), EC 5.4.2.2, 5.4.2.5
   D-glucose-6-phosphate => Glucose-1-phosphate  (cytosol)